Transport in Campylobacter hominis ATCC BAA-381
Subsystem of 360107.7 (emmamglass/ProbioticsAndWomensHealth), a genome-scale metabolic model of Campylobacter hominis ATCC BAA-381. It holds 39 reactions.
The model file names no subsystems; reactions are grouped by the subsystem or pathway that their identifiers have in BiGG, VMH, KEGG or MetaCyc, so a group may be only a fragment of its pathway.

1. cobalt (Co+2) transport via diffusion (extracellular to periplasm) (rxn08241_c)
   Co2+ [extracellular] <=> Co2+ [cytosol]

2. Trans-Rxnavi-26458.Ce.Brachyexp.Deoxyuridine_Deoxyuridine (rxn10984_c)
   Deoxyuridine [extracellular] <=> Deoxyuridine [cytosol]

3. calcium (Ca+2) transport via diffusion (extracellular to periplasm) (rxn08186_c)
   Ca2+ [extracellular] <=> Ca2+ [cytosol]

4. TRANS-RXN0-205.cp (rxn29112_c)
   Pyridoxol [extracellular] <=> Pyridoxol [cytosol]

5. Trans-Rxnbwi-115362.Ce.Maizeexp.Val_Val (rxn05245_c)
   L-Valine [extracellular] <=> L-Valine [cytosol]

6. Cotransport of L-cysteine and H+ (rxn47074_c)
   2 H+ [extracellular] + 2 L-Cysteine [extracellular] <=> 2 H+ [cytosol] + 2 L-Cysteine [cytosol]

7. Pantothenate transport via diffusion (extracellular to periplasm) (rxn09166_c)
   PAN [extracellular] <=> PAN [cytosol]

8. L-proline transport via diffusion (extracellular to periplasm) (rxn09193_c)
   L-Proline [extracellular] <=> L-Proline [cytosol]

9. Cotransport of L-phenylalanine and H+ (rxn40745_c)
   2 L-Phenylalanine [extracellular] + 2 H+ [extracellular] <=> 2 L-Phenylalanine [cytosol] + 2 H+ [cytosol]

10. Nitrogen exchange, diffusion (rxn10577_c)
   N2 [extracellular] <=> N2 [cytosol]

11. magnesium transport in/out via permease (no H+) (rxn05616_c), EC 1.A.35.-.-
   Mg [extracellular] <=> Mg [cytosol]

12. L-tyrosine transport via diffusion (extracellular to periplasm) (rxn09339_c)
   L-Tyrosine [extracellular] <=> L-Tyrosine [cytosol]

13. Chloride/Proton Antiport (rxn08233_c)
   2 Cl- [extracellular] + H+ [extracellular] <=> H+ [cytosol] + 2 Cl- [cytosol]

14. L-tryptophan transport via diffusion (extracellular to periplasm) (rxn09327_c)
   L-Tryptophan [extracellular] <=> L-Tryptophan [cytosol]

15. Riboflavin permease (rxn05224_c)
   Riboflavin [extracellular] <=> Riboflavin [cytosol]

16. Nicotinamide Transport (rxn10867_c)
   Nicotinamide [extracellular] <=> Nicotinamide [cytosol]

17. Cotransport of L-alanine and H+ (rxn47859_c)
   2 L-Alanine [extracellular] + 2 H+ [extracellular] <=> 2 L-Alanine [cytosol] + 2 H+ [cytosol]

18. sulfate transport via sodium symport (rxn12811_c)
   Sulfate [extracellular] + 2 Na+ [extracellular] <=> Sulfate [cytosol] + 2 Na+ [cytosol]

19. Light_rxn_2 (rxn31585_c)
   3 Phosphate [extracellular] + 3 ADP [cytosol] + 14 H+ [extracellular] <=> 3 H2O [cytosol] + 3 ATP [cytosol] + 11 H+ [cytosol]

20. TRANS-RXN0-240.cp (rxn29122_c)
   BIOT [extracellular] <=> BIOT [cytosol]

21. Cotransport of L-histidine and H+ (rxn44825_c)
   2 H+ [extracellular] + 2 L-Histidine [extracellular] <=> 2 H+ [cytosol] + 2 L-Histidine [cytosol]

22. Folate Transport (Plasma Membrane) (rxn29888_c)
   Folate [extracellular] <=> Folate [cytosol]

23. Thiamine transport via diffusion (extracellular to periplasm) (rxn09300_c)
   Thiamin [extracellular] <=> Thiamin [cytosol]

24. Trithionate Reductase (rxn30531_c)
   Menaquinol 8 [extracellular] + Trithionate [extracellular] <=> Menaquinone 8 [cytosol] + Sulfite [cytosol] + H2S2O3 [cytosol]

25. Cotransport of L-leucine and H+ (rxn46214_c)
   2 H+ [extracellular] + 2 L-Leucine [extracellular] <=> 2 H+ [cytosol] + 2 L-Leucine [cytosol]

26. Cotransport of L-methionine and H+ (rxn47471_c)
   2 L-Methionine [extracellular] + 2 H+ [extracellular] <=> 2 L-Methionine [cytosol] + 2 H+ [cytosol]

27. nitrite Reductase (Menaquinole-8, periplasm) (rxn09019_c)
   H+ [extracellular] + Nitrite [extracellular] + 3 Menaquinol 8 [extracellular] => 2 H2O [cytosol] + NH3 [cytosol] + 3 Menaquinone 8 [cytosol]

28. Trans-Rxnavi-26458.Ce.Brachyexp.Inosine_Inosine (rxn29210_c)
   Inosine [extracellular] <=> Inosine [cytosol]

29. Light_rxn_1 (rxn31584_c)
   2 NADPH [cytosol] + O2 [cytosol] + 14 H+ [cytosol] => 2 H2O [extracellular] + 2 NADP [cytosol] + 12 H+ [extracellular]

30. manganese transport in via permease (no H+) (rxn08947_c)
   Mn2+ [extracellular] <=> Mn2+ [cytosol]

31. L-threonine  via sodium symport (periplasm) (rxn09306_c)
   L-Threonine [extracellular] + Na+ [extracellular] <=> L-Threonine [cytosol] + Na+ [cytosol]

32. L-Isoleucine Transport In Via Sodium Symport (rxn05241_c)
   L-Isoleucine [extracellular] + Na+ [extracellular] <=> L-Isoleucine [cytosol] + Na+ [cytosol]

33. L-Lysine Transport Out Via Proton Antiport Reversible (rxn05305_c)
   L-Lysine [extracellular] + H+ [extracellular] <=> L-Lysine [cytosol] + H+ [cytosol]

34. Trans-Rxnbwi-115362.Ce.Maizeexp.Asn_Asn (rxn05220_c)
   L-Asparagine [extracellular] <=> L-Asparagine [cytosol]

35. aspartate-glutamate peroxisomal shuttle (rxn09865_c)
   L-Glutamate [extracellular] + L-Aspartate [extracellular] <=> L-Glutamate [cytosol] + L-Aspartate [cytosol]

36. Cotransport of L-serine and H+ (rxn42988_c)
   2 L-Serine [extracellular] + 2 H+ [extracellular] <=> 2 L-Serine [cytosol] + 2 H+ [cytosol]

37. D-Glucose Transport Via Pep:Pyr Pts (rxn05226_c)
   D-Glucose [extracellular] + Phosphoenolpyruvate [cytosol] => Pyruvate [cytosol] + D-glucose-6-phosphate [cytosol]

38. Cotransport of L-glycine and H+ (rxn42058_c)
   2 Glycine [extracellular] + 2 H+ [extracellular] <=> 2 Glycine [cytosol] + 2 H+ [cytosol]

39. sodium independent glutamine/arginine exchange (rxn27379_c)
   L-Arginine [extracellular] + L-Glutamine [extracellular] <=> L-Arginine [cytosol] + L-Glutamine [cytosol]